Fatty acid degradation in Syntrophobotulus glycolicus (strain DSM 8271 / FlGlyR)
Subsystem of Path2Models BMID000000141320, a genome-scale metabolic model of Syntrophobotulus glycolicus (strain DSM 8271 / FlGlyR). It holds 3 reactions and 7 genes.
The model assigns no subsystems; reactions are grouped by the KEGG pathway of their KEGG reaction, so a group may be only a fragment of its pathway. Arrows are two-way because the pipeline did not curate directions.

reaction | equation | compartment | EC | gene rule | PMID
(S)-3-Hydroxybutanoyl-CoA hydro-lyase | H2O + crotonoyl-CoA(4-) <-> (S)-3-hydroxybutanoyl-CoA(4-) | intracellular | 4.2.1.-, 4.2.1.116, 4.2.1.17, 4.2.1.55 | - | -
primary_alcohol:NAD+ oxidoreductase | H(+) + NADH(2-) + aldehyde <-> NAD(+) + a primary alcohol | intracellular | 1.1.1.1, 1.1.1.71 | Sgly_1635 or Sgly_2728 or MetaCyc_GHJ4_1401_MONOMER or MetaCyc_GHJ4_1661_MONOMER or MetaCyc_GHJ4_2791_MONOMER | -
Aldehyde:NAD+ oxidoreductase | H2O + aldehyde + NAD(+) <-> 2 H(+) + NADH(2-) + fatty acid anion | intracellular | 1.2.1.3, 1.2.1.5 | Sgly_1138 or MetaCyc_GHJ4_1163_MONOMER | -

Genes: Sgly_1635, Sgly_2728, MetaCyc_GHJ4_1401_MONOMER, MetaCyc_GHJ4_1661_MONOMER, MetaCyc_GHJ4_2791_MONOMER, Sgly_1138, MetaCyc_GHJ4_1163_MONOMER